AGORA 1.03 Serratia liquefaciens ATCC 27592: Aminobenzoate degradation
Organism: Serratia liquefaciens ATCC 27592
3 reactions and 4 genes.

1. 4 hydroxybenzoate carboxy lyase phenol forming
   4-hydroxybenzoate + proton <=> carbon dioxide + Phenol  (cytosol)
   Genes: g.210587.CDS.984 or g.210587.CDS.100

2. 4-Nitrophenyl phosphate phosphohydrolase
   4-nitrophenyl phosphate(2-) + Water => proton + hydrogenphosphate + 4-Hydroxynitrobenzene, p-Nitrophenol  (cytosol)
   Genes: g.210587.CDS.1267

3. Acylamide aminohydrolase
   Benzamide + Water => benzoate + Ammonium  (cytosol)
   Genes: g.210587.CDS.1375

Genes: g.210587.CDS.984, g.210587.CDS.100, g.210587.CDS.1267, g.210587.CDS.1375